# Cardiolipin Biosynthesis CL(22:6(4Z,7Z,10Z,13Z,16Z,19Z)/14:0/22:6(4Z,7Z,10Z,13Z,16Z,19Z)/20:2(11Z,14Z)) (SMP0674091)

Organism: Rattus norvegicus
Category: Metabolite Pathway / Metabolic

## Description
Cardiolipin (CL) is an important component of the inner mitochondrial membrane where it constitutes about 20% of the total lipid composition. It is essential for the optimal function of numerous enzymes that are involved in mitochondrial energy metabolism (Wikipedia). Cardiolipin biosynthesis occurs mainly in the mitochondria, but there also exists an alternative synthesis route for CDP-diacylglycerol that takes place in the endoplasmic reticulum. This second route may supplement this pathway. All membrane-localized enzymes are coloured dark green in the image. First, dihydroxyacetone phosphate (or glycerone phosphate) from glycolysis is used by the cytosolic enzyme glycerol-3-phosphate dehydrogenase [NAD(+)] to synthesize sn-glycerol 3-phosphate. Second, the mitochondrial outer membrane enzyme glycerol-3-phosphate acyltransferase esterifies an acyl-group to the sn-1 position of sn-glycerol 3-phosphate to form 1-acyl-sn-glycerol 3-phosphate (lysophosphatidic acid or LPA). Third, the enzyme 1-acyl-sn-glycerol-3-phosphate acyltransferase converts LPA into phosphatidic acid (PA or 1,2-diacyl-sn-glycerol 3-phosphate) by esterifying an acyl-group to the sn-2 position of the glycerol backbone. PA is then transferred to the inner mitochondrial membrane to continue cardiolipin synthesis. Fourth, magnesium-dependent phosphatidate cytidylyltransferase catalyzes the conversion of PA into CDP-diacylglycerol. Fifth, CDP-diacylglycerol--glycerol-3-phosphate 3-phosphatidyltransferase synthesizes phosphatidylglycerophosphate (PGP). Sixth, phosphatidylglycerophosphatase and protein-tyrosine phosphatase dephosphorylates PGP to form phosphatidylglycerol (PG). Last, cardiolipin synthase catalyzes the synthesis of cardiolipin by transferring a phosphatidyl group from a second CDP-diacylglycerol to PG. It requires a divalent metal cation cofactor.

## References
PMID 15057822, PMID 22673903, PMID 15489334, PMID 15632090